Path2Models BMID000000142258: Biotin metabolism
Organism: Thermoanaerobacterium thermosaccharolyticum M0795
9 reactions and 6 genes.
The model assigns no subsystems; reactions are grouped by the KEGG pathway of their KEGG reaction, so a group may be only a fragment of its pathway. Arrows are two-way because the pipeline did not curate directions.

reaction | equation | compartment | EC | gene rule | PMID
Biotinyl-5'-AMP:apo-[carboxylase] ligase (AMP-forming) | H(+) + AMP + Holo-[carboxylase] <-> biotinyl-5'-AMP + Apo-[carboxylase] | intracellular | 6.3.4.10, 6.3.4.11, 6.3.4.15, 6.3.4.9 | Thethe_00632 | -
biotin:CoA ligase (AMP-forming) | H(+) + ATP + biotin <-> diphosphate(3-) + biotinyl-5'-AMP | intracellular | 6.2.1.11, 6.3.4.10, 6.3.4.11, 6.3.4.15, 6.3.4.9 | Thethe_00632 | -
dethiobiotin:sulfur sulfurtransferase | 2 H(+) + dethiobiotin(1-) + 2 S-adenosyl-L-methionine + 2 e(-) + a sulfur acceptor <-> biotin + 2 5'-deoxyadenosine + 2 L-methionine zwitterion | intracellular | 2.8.1.6 | Thethe_02765 | -
3-hydroxyglutaryl-[acp]-methyl-ester:NADP+ oxidoreductase | H(+) + NADPH + 3-Ketoglutaryl-[acp] methyl ester <-> NADP(+) + 3-Hydroxyglutaryl-[acp] methyl ester | intracellular | 1.1.1.100 | Thethe_00058 or Thethe_01459 | -
3-hydroxyglutaryl-[acp]-methyl-ester hydro-lyase | H2O + Enoylglutaryl-[acp] methyl ester <-> 3-Hydroxyglutaryl-[acp] methyl ester | intracellular | 4.2.1.59 | Thethe_02556 | -
3-hydroxypimeloyl-[acp]-methyl-ester:NADP+ oxidoreductase | H(+) + NADPH + 3-Ketopimeloyl-[acp] methyl ester <-> NADP(+) + 3-Hydroxypimeloyl-[acp] methyl ester | intracellular | 1.1.1.100 | Thethe_00058 or Thethe_01459 | -
3-hydroxypimeloyl-[acp]-methyl-ester hydro-lyase | H2O + Enoylpimeloyl-[acp] methyl ester <-> 3-Hydroxypimeloyl-[acp] methyl ester | intracellular | 4.2.1.59 | Thethe_02556 | -
glutaryl-[acp]-methyl-ester:malonyl-[acyl-carrier protein] C-acyltransferase (decarboxylating) | CO(2) + holo-[acyl-carrier protein] + 3-Ketopimeloyl-[acp] methyl ester <-> carboxyacetyl-[acyl-carrier protein] + Glutaryl-[acp] methyl ester | intracellular | 2.3.1.179, 2.3.1.41 | Thethe_01457 | -
malonyl-[acyl-carrier protein]-methyl-ester:malonyl-[acyl-carrier protein] C-acyltransferase | CO(2) + holo-[acyl-carrier protein] + 3-Ketoglutaryl-[acp] methyl ester <-> carboxyacetyl-[acyl-carrier protein] + Malonyl-[acp] methyl ester | intracellular | 2.3.1.179, 2.3.1.41 | Thethe_01457 | -

Genes: Thethe_00632, Thethe_02765, Thethe_00058, Thethe_01459, Thethe_02556, Thethe_01457